One subsystem of AGORA2 Escherichia coli TW10246, a genome-scale metabolic model of Escherichia coli TW10246, version 2.01: 14 reactions and 13 genes.

1. 3,4-Dihydroxy-2-butanone-4-phosphate synthase, EC 4.1.99.12
   D-ribulose 5-phosphate(2-) → 3,4-dihydroxy-2-butanone 4-phosphate + Formate + proton  (cytosol)
   Genes: 1005517.3.4368_6.peg
   MetaNetX MNXR26412

2. riboflavin synthase, EC 2.5.1.9
   4-(1-D-Ribitylamino)-5-aminouracil + 3,4-dihydroxy-2-butanone 4-phosphate → 6,7-Dimethyl-8-(1-D-ribityl)lumazine + 2 Water + hydrogenphosphate  (cytosol)
   Genes: 1005517.3.952_8.peg
   MetaNetX MNXR82301

3. riboflavin synthase, EC 2.5.1.9
   2 6,7-Dimethyl-8-(1-D-ribityl)lumazine → 4-(1-D-Ribitylamino)-5-aminouracil + Riboflavin  (cytosol)
   Genes: 1005517.3.2710_10.peg
   MetaNetX MNXR84099

4. Riboflavin Kinase, EC 2.7.1.26
   ATP + Riboflavin → ADP + FMN + proton  (cytosol)
   Genes: 1005517.3.500_19_17.peg
   KEGG R00549; MetaNetX MNXR103429

5. FMN Adenylyltransferase, EC 2.7.7.2
   ATP + FMN + proton → Flavin adenine dinucleotide oxidized + Diphosphate  (cytosol)
   Genes: 1005517.3.500_19_17.peg
   Rhea 17240; KEGG R00161; MetaNetX MNXR95501

6. FMN reductase, EC 1.5.1.29
   FMN + proton + Nicotinamide adenine dinucleotide - reduced → Reduced FMN + Nicotinamide adenine dinucleotide  (cytosol)
   Genes: ECTW10246_RS18600
   MetaNetX MNXR69003

7. diaminohydroxyphosphoribosylaminopryrimidine deaminase (25drapp), EC 3.5.4.26
   2,5-Diamino-6-(ribosylamino)-4-(3H)-pyrimidinone 5-phosphate + Water + proton → 5-Amino-6-(5-phosphoribosylamino)uracil + Ammonium  (cytosol)
   Genes: 1005517.3.951_2_5.peg

8. 5-amino-6-(5-phosphoribosylamino)uracil reductase, EC 1.1.1.193
   5-Amino-6-(5-phosphoribosylamino)uracil + proton + Nicotinamide adenine dinucleotide phosphate - reduced → 5-Amino-6-(5-phosphoribitylamino)uracil + Nicotinamide adenine dinucleotide phosphate  (cytosol)
   Genes: 1005517.3.951_2_5.peg
   MetaNetX MNXR745

9. pyrimidine phosphatase, EC 3.1.3.-
   5-Amino-6-(5-phosphoribitylamino)uracil + Water → 4-(1-D-Ribitylamino)-5-aminouracil + hydrogenphosphate  (cytosol)
   MetaNetX MNXR4352

10. Ferroxidase, EC 1.16.3.1
   4 Fe2+ + 4 proton + O2 → 4 Fe3+ + 2 Water  (cytosol)
   Genes: ECTW10246_RS19240
   MetaNetX MNXR2250

11. GTP cyclohydrolase II, EC 3.5.4.25
   GTP + 3 Water → 2,5-Diamino-6-hydroxy-4-(5-phosphoribosylamino)-pyrimidine + Formate + 2 proton + Diphosphate  (cytosol)
   Genes: 1005517.3.2044.peg
   MetaNetX MNXR2835

12. diaminohydroxyphosphoribosylaminopyrimidine deaminase, EC 3.5.4.26
   2,5-Diamino-6-hydroxy-4-(5-phosphoribosylamino)-pyrimidine + Water + proton → 5-Amino-6-(5-phosphoribosylamino)uracil + Ammonium  (cytosol)
   Genes: ECTW10246_RS20465 and ECTW10246_RS20465
   MetaNetX MNXR82287

13. GTP diphosphokinase, EC 2.7.6.5
   ATP + GTP → AMP + Guanosine 3-diphosphate 5-triphosphate + proton  (cytosol)
   Genes: ECTW10246_RS06450 or ECTW10246_RS01990
   MetaNetX MNXR69192

14. 5-Nucleotidase (dTMP), EC 3.1.3.35, 3.1.3.5, 3.1.3.89
   Water + NMN → hydrogenphosphate + N-Ribosylnicotinamide  (cytosol)
   Genes: ECTW10246_RS20130 or ECTW10246_RS24285
   MetaNetX MNXR15016

Genes: 1005517.3.951_2_5.peg, 1005517.3.4368_6.peg, ECTW10246_RS20465, ECTW10246_RS19240, 1005517.3.500_19_17.peg, ECTW10246_RS18600, 1005517.3.2044.peg, ECTW10246_RS06450, ECTW10246_RS01990, ECTW10246_RS20130, ECTW10246_RS24285, 1005517.3.952_8.peg, 1005517.3.2710_10.peg

Subsystem: Vitamin B2 metabolism